Pathway: Metabolic pathways - Camelus dromedarius (Arabian camel) (part 12 of 14)
KEGG pathway cdk01100
Organism: Camelus dromedarius (Arabian camel) (Eukaryotes > Animals > Mammals > Artiodactyla)
The steps and any description are KEGG's general ones. This genome's genes are matched to them by orthology.

## Further reactions
  (Gal)3 (Glc)1 (GlcNAc)1 (Cer)1 <=> Type IB glycolipid. GDP-L-fucose + G00038 <=> GDP + Type IB glycolipid (R06170, EC 2.4.1.69). Catalysed by galactoside 2-L-fucosyltransferase 1/2: 105090616, FUT1, 105102904, FUT2.
  Paragloboside <=> nLc5Cer. UDP-N-acetyl-D-glucosamine + Paragloboside <=> UDP + nLc5Cer (R05975, EC 2.4.1.149). Catalysed by N-acetyllactosaminide beta-1,3-N-acetylglucosaminyltransferase: B3GNT2 (105097252); beta-1,3-N-acetylglucosaminyltransferase 3: B3GNT3 (105101856).
  nLc5Cer <=> nLc6Cer. UDP-D-galactose + nLc5Cer <=> UDP + nLc6Cer (R06033, EC 2.4.1.-). Catalysed by beta-1,4-galactosyltransferase 1: B4GALT1; beta-1,4-galactosyltransferase 3: B4GALT3; beta-1,4-galactosyltransferase 4: B4GALT4.
  nLc6Cer <=> (Gal)3 (Glc)1 (GlcNAc)3 (Cer)1. UDP-N-acetyl-D-glucosamine + nLc6Cer <=> UDP + G00077 (R06189, EC 2.4.1.150). Catalysed by N-acetyllactosaminide beta-1,6-N-acetylglucosaminyltransferase: GCNT2 (105101211).
  Paragloboside <=> IV3Gala-nLc4-Cer. UDP-D-galactose + Paragloboside <=> UDP + IV3Gala-nLc4-Cer (R05978, EC 2.4.1.87). Catalysed by N-acetyllactosaminide 3-alpha-galactosyltransferase: GGTA1.
  IV3Gala-nLc4-Cer <=> Type II B antigen. GDP-L-fucose + IV3Gala-nLc4-Cer <=> GDP + Type II B antigen (R06027, EC 2.4.1.-). Catalysed by galactoside 2-L-fucosyltransferase 1/2: 105090616, FUT1, 105102904, FUT2.
  Paragloboside <=> IV2Fuc-nLc4Cer. GDP-L-fucose + Paragloboside <=> GDP + IV2Fuc-nLc4Cer (R06024, EC 2.4.1.69). Catalysed by galactoside 2-L-fucosyltransferase 1/2: 105090616, FUT1, 105102904, FUT2.
  IV2Fuc-nLc4Cer <=> Type II B antigen. UDP-D-galactose + IV2Fuc-nLc4Cer <=> UDP + Type II B antigen (R06029, EC 2.4.1.37). Catalysed by histo-blood group ABO system transferase: ABO.
  IV2Fuc-nLc4Cer <=> III3,IV2Fuc-nLc4Cer. GDP-L-fucose + IV2Fuc-nLc4Cer <=> GDP + III3,IV2Fuc-nLc4Cer (R06095, EC 2.4.1.152, 2.4.1.-). Catalysed by 4-galactosyl-N-acetylglucosaminide 3-alpha-L-fucosyltransferase: FUT9 (105092259); galactoside alpha-1,3-fucosyltransferase 4: FUT4 (105096555).
  Paragloboside <=> III3Fuc-nLc4Cer. GDP-L-fucose + Paragloboside <=> GDP + III3Fuc-nLc4Cer (R06025, EC 2.4.1.152, 2.4.1.-). Catalysed by 4-galactosyl-N-acetylglucosaminide 3-alpha-L-fucosyltransferase: FUT9; galactoside alpha-1,3-fucosyltransferase 4: FUT4.
  Paragloboside <=> IV4Gala-nLc4-Cer. UDP-D-galactose + Paragloboside <=> UDP + IV4Gala-nLc4-Cer (R11375, EC 2.4.1.228). Catalysed by lactosylceramide 4-alpha-galactosyltransferase: A4GALT.
  Paragloboside <=> PX2. UDP-N-acetyl-D-galactosamine + Paragloboside <=> UDP + PX2 (R11378, EC 2.4.1.79). Catalysed by galactosylgalactosylglucosylceramide beta-D-acetylgalactosaminyltransferase: B3GALNT1.
  L-Fucose <=> L-Fucono-1,5-lactone. L-Fucose + NAD+ <=> L-Fucono-1,5-lactone + NADH + H+ (R08926, EC 1.1.1.122). Catalysed by D-threo-aldose 1-dehydrogenase: HSD17B14.
  Dolichyl diphosphate <=> Dolichyl phosphate. Dolichyl diphosphate + H2O <=> Dolichyl phosphate + Orthophosphate (R01004, EC 3.6.1.43). Catalysed by dolichyldiphosphatase: DOLPP1 (105092551).
  Peptide <=> L-Proline. Peptide + H2O <=> L-Proline + Peptide (R00135, EC 3.4.11.5). Catalysed by cytosol aminopeptidase: LAP3.
  Pyridoxal <=> Pyridoxal phosphate. Pyridoxal phosphate + H2O <=> Pyridoxal + Orthophosphate (R00173, EC 3.1.3.74). Catalysed by pyridoxal phosphatase: PDXP; pyridoxal phosphate phosphatase PHOSPHO2: PHOSPHO2.
  P1,P3-Bis(5'-adenosyl) triphosphate <=> ADP. P1,P3-Bis(5'-adenosyl) triphosphate + H2O <=> ADP + AMP (R00187, EC 3.6.1.29). Catalysed by bis(5'-adenosyl)-triphosphatase: FHIT (105089815); ectonucleotide pyrophosphatase/phosphodiesterase family member 4: ENPP4 (105101200).
  4-Hydroxy-2-oxoglutarate <=> Glyoxylate. 4-Hydroxy-2-oxoglutarate <=> Pyruvate + Glyoxylate (R00470, EC 4.1.3.16). Catalysed by 4-hydroxy-2-oxoglutarate aldolase: HOGA1.
  L-Asparagine <=> L-Aspartate. L-Asparagine + H2O <=> L-Aspartate + Ammonia (R00485, EC 3.5.1.1). Catalysed by L-asparaginase / beta-aspartyl-peptidase: ASRGL1 (105091484).
  L-Asparagine <=> L-Aspartate. ATP + L-Aspartate + L-Glutamine + H2O <=> AMP + Diphosphate + L-Asparagine + L-Glutamate (R00578, EC 6.3.5.4). Catalysed by asparagine synthase (glutamine-hydrolysing): ASNS (105088714).
  ITP <=> IDP. ITP + H2O <=> IDP + Orthophosphate (R00719, EC 3.6.1.5). Catalysed by apyrase: ENTPD1, ENTPD3, ENTPD8.
  IDP <=> IMP. IDP + H2O <=> IMP + Orthophosphate (R00961, EC 3.6.1.5, 3.6.1.6, 3.6.1.64). Catalysed by apyrase: ENTPD1, ENTPD3, ENTPD8; ectonucleoside triphosphate diphosphohydrolase 5/6: ENTPD5, ENTPD6; soluble calcium-activated nucleotidase 1: CANT1; ectonucleoside triphosphate diphosphohydrolase 4: ENTPD4; U8 snoRNA-decapping enzyme: NUDT16 (105088763).
  ITP <=> IMP. ITP + H2O <=> IMP + Diphosphate (R00720, EC 3.6.1.66). Catalysed by XTP/dITP diphosphohydrolase: ITPA.
  ITP <=> IDP. ATP + IDP <=> ADP + ITP (R00722, EC 2.7.4.6). Catalysed by nucleoside-diphosphate kinase: NME6, NME7, NME1, 105097739, NME3, NME4; adenylate/nucleoside-diphosphate kinase: AK9.
  Ethanol <=> Acetaldehyde. Ethanol + NADP+ <=> Acetaldehyde + NADPH + H+ (R00746, EC 1.1.1.2). Catalysed by alcohol dehydrogenase (NADP+): AKR1A1.
  Ethanol <=> Acetaldehyde. Ethanol + NAD+ <=> Acetaldehyde + NADH + H+ (R00754, EC 1.1.1.1). Catalysed by S-(hydroxymethyl)glutathione dehydrogenase / alcohol dehydrogenase: ADH5; alcohol dehydrogenase 1/7: 105089543; alcohol dehydrogenase 6: ADH6; alcohol dehydrogenase 4: ADH4.
  D-Sorbitol <=> D-Fructose. D-Sorbitol + NAD+ <=> D-Fructose + NADH + H+ (R00875, EC 1.1.1.14). Catalysed by L-iditol 2-dehydrogenase: SORD.
  beta-Alanyl-L-arginine <=> beta-Alanine. ATP + L-Arginine + beta-Alanine <=> ADP + Orthophosphate + beta-Alanyl-L-arginine (R00912, EC 6.3.2.11). Catalysed by carnosine synthase: CARNS1.
  P1,P4-Bis(5'-uridyl) tetraphosphate <=> UTP. P1,P4-Bis(5'-uridyl) tetraphosphate + H2O <=> UTP + UMP (R00969, EC 3.6.1.17). Catalysed by bis(5'-nucleosidyl)-tetraphosphatase: NUDT2.
  Dolichyl phosphate D-mannose <=> GDP-mannose + Dolichyl phosphate. GDP-mannose + Dolichyl phosphate <=> GDP + Dolichyl phosphate D-mannose (R01009, EC 2.4.1.83). Catalysed by dolichol phosphate-mannose biosynthesis regulatory protein: DPM2; dolichol-phosphate mannosyltransferase subunit 3: DPM3 (105088924).
  D-Ribose <=> D-Ribose 5-phosphate. ATP + D-Ribose <=> ADP + D-Ribose 5-phosphate (R01051, EC 2.7.1.15). Catalysed by ribokinase: RBKS (105098559).
  ADP-ribose <=> D-Ribose 5-phosphate. ADP-ribose + H2O <=> AMP + D-Ribose 5-phosphate (R01054, EC 3.6.1.13, 3.6.1.53). Catalysed by manganese-dependent ADP-ribose/CDP-alcohol diphosphatase: ADPRM (105095885); ADP-ribose diphosphatase / 8-oxo-dGDP phosphatase / ADP-D-ribose pyrophosphorylase: NUDT5 (105100309); ADP-ribose diphosphatase: NUDT9 (105091580).
  Histamine <=> L-Histidine. L-Histidine <=> Histamine + CO2 (R01167, EC 4.1.1.22). Catalysed by histidine decarboxylase: HDC (105102455).
  P1,P4-Bis(5'-guanosyl) tetraphosphate <=> GTP. P1,P4-Bis(5'-guanosyl) tetraphosphate + H2O <=> GTP + GMP (R01232, EC 3.6.1.17). Catalysed by bis(5'-nucleosidyl)-tetraphosphatase: NUDT2.
  2-Oxosuccinamate <=> Oxaloacetate. 2-Oxosuccinamate + H2O <=> Oxaloacetate + Ammonia (R00348, EC 3.5.1.3). Catalysed by omega-amidase: NIT2.
  Acyl-[acyl-carrier protein] <=> trans-2,3-Dehydroacyl-[acyl-carrier protein]. Acyl-[acyl-carrier protein] + NADP+ <=> trans-2,3-Dehydroacyl-[acyl-carrier protein] + NADPH + H+ (R01404, EC 1.3.1.-). Catalysed by fatty acid synthase, animal type: FASN; mitochondrial enoyl-[acyl-carrier protein] reductase / trans-2-enoyl-CoA reductase: MECR.
  D-Xylose <=> D-Xylonolactone. D-Xylose + NADP+ <=> D-Xylonolactone + NADPH + H+ (R01430, EC 1.1.1.179). Catalysed by dihydrodiol dehydrogenase / D-xylose 1-dehydrogenase (NADP): DHDH (105102891).
  D-Xylose <=> Xylitol. Xylitol + NADP+ <=> D-Xylose + NADPH + H+ (R01431, EC 1.1.1.21). Catalysed by aldehyde reductase: AKR1B1.
  Cob(I)alamin <=> Cobamide coenzyme. ATP + Cob(I)alamin <=> Triphosphate + Cobamide coenzyme (R01492, EC 2.5.1.17). Catalysed by cob(I)alamin adenosyltransferase: MMAB.
  Deoxycytidine <=> dCMP. dCMP + H2O <=> Deoxycytidine + Orthophosphate (R01664, EC 3.1.3.5, 3.1.3.89). Catalysed by 5'-nucleotidase: NT5DC4, NT5C1B, NT5C2, NT5M, NT5C1A, NT5C; 5'-deoxynucleotidase: HDDC2; 5'-nucleotidase: NT5E.
  Deoxycytidine <=> dCMP. ATP + Deoxycytidine <=> ADP + dCMP (R01666, EC 2.7.1.74). Catalysed by deoxycitidine/deoxyadenosine/deoxyguanosine kinase: DCK.
  Butanoic acid <=> Butanoyl-CoA. ATP + Butanoic acid + CoA <=> AMP + Diphosphate + Butanoyl-CoA (R01176, EC 6.2.1.2). Catalysed by medium-chain acyl-CoA synthetase: ACSM3 (105091128), ACSM2B (105091130), ACSM5 (105091131), ACSM4 (105091161); medium-chain acyl-CoA ligase / lipoate-activating enzyme: ACSM1 (105091129).
  Pyridoxal <=> 4-Pyridoxate. Pyridoxal + Oxygen + H2O <=> 4-Pyridoxate + Hydrogen peroxide (R01709, EC 1.2.3.1). Catalysed by aldehyde oxidase: 105099168, 105099169, 105099170.
  Pyridoxal <=> Pyridoxamine. Pyridoxamine + H2O + Oxygen <=> Pyridoxal + Ammonia + Hydrogen peroxide (R01710, EC 1.4.3.5). Catalysed by pyridoxamine 5'-phosphate oxidase: PNPO, 116147139, 116151610.
  Pyridoxal <=> Pyridoxine. Pyridoxine + Oxygen <=> Pyridoxal + Hydrogen peroxide (R01711, EC 1.4.3.5). Catalysed by pyridoxamine 5'-phosphate oxidase: PNPO, 116147139, 116151610.
  (R)-S-Lactoylglutathione <=> (R)-Lactate. (R)-S-Lactoylglutathione + H2O <=> Glutathione + (R)-Lactate (R01736, EC 3.1.2.6). Catalysed by hydroxyacylglutathione hydrolase: HAGH (105099733).
  D-Sorbitol <=> alpha-D-Glucose. D-Sorbitol + NADP+ <=> alpha-D-Glucose + NADPH + H+ (R01787, EC 1.1.1.21). Catalysed by aldehyde reductase: AKR1B1.
  Sedoheptulose <=> Sedoheptulose 7-phosphate. ATP + Sedoheptulose <=> ADP + Sedoheptulose 7-phosphate (R01844, EC 2.7.1.14). Catalysed by sedoheptulokinase: SHPK (105095754).
  D-Glucosamine <=> D-Glucosamine 6-phosphate. ATP + D-Glucosamine <=> ADP + D-Glucosamine 6-phosphate (R01961, EC 2.7.1.1). Catalysed by hexokinase: HK2, HK3, HK1, HKDC1.
  Histamine <=> Imidazole-4-acetaldehyde. Histamine + Oxygen + H2O <=> Imidazole-4-acetaldehyde + Ammonia + Hydrogen peroxide (R02150, EC 1.4.3.22). Catalysed by diamine oxidase: AOC1.
  Imidazole-4-acetaldehyde <=> Imidazole-4-acetate. Imidazole-4-acetaldehyde + NAD+ + H2O <=> Imidazole-4-acetate + NADH + H+ (R04065, EC 1.2.1.3). Catalysed by aldehyde dehydrogenase (NAD+): ALDH3A2, ALDH16A1, ALDH2; aldehyde dehydrogenase family 9 member A1: ALDH9A1; aldehyde dehydrogenase family 7 member A1: ALDH7A1.
  Histamine <=> N-Methylhistamine. S-Adenosyl-L-methionine + Histamine <=> S-Adenosyl-L-homocysteine + N-Methylhistamine (R02155, EC 2.1.1.8). Catalysed by histamine N-methyltransferase: HNMT (105092265).
  N-Methylhistamine <=> Methylimidazole acetaldehyde. N-Methylhistamine + H2O + Oxygen <=> Methylimidazole acetaldehyde + Ammonia + Hydrogen peroxide (R04674, EC 1.4.3.22, 1.4.3.4). Catalysed by monoamine oxidase: 105085263, MAOB; diamine oxidase: AOC1.
  Methylimidazole acetaldehyde <=> Methylimidazoleacetic acid. Methylimidazole acetaldehyde + NAD+ + H2O <=> Methylimidazoleacetic acid + NADH + H+ (R04996, EC 1.2.1.5). Catalysed by aldehyde dehydrogenase (NAD(P)+): ALDH3A1, ALDH3B1, 105104411.
  5alpha-Pregnane-3,20-dione <=> Progesterone. 5alpha-Pregnane-3,20-dione + NADP+ <=> Progesterone + NADPH + H+ (R02208, EC 1.3.1.22). Catalysed by 3-oxo-5-alpha-steroid 4-dehydrogenase 1: SRD5A1; 3-oxo-5-alpha-steroid 4-dehydrogenase 2: SRD5A2; 3-oxo-5-alpha-steroid 4-dehydrogenase 3 / polyprenol reductase: SRD5A3.
  Prostaglandin H2 <=> Prostaglandin G2. Prostaglandin H2 + Acceptor + H2O <=> Prostaglandin G2 + Reduced acceptor (R00073, EC 1.14.99.1). Catalysed by prostaglandin-endoperoxide synthase 1: PTGS1 (105104317); prostaglandin-endoperoxide synthase 2: PTGS2 (105099289).
  Prostaglandin G2 <=> Arachidonate. Arachidonate + 2 Oxygen <=> Prostaglandin G2 (R01590, EC 1.14.99.1). Catalysed by prostaglandin-endoperoxide synthase 1: PTGS1; prostaglandin-endoperoxide synthase 2: PTGS2.
  Arachidonate <=> Phosphatidylcholine. Phosphatidylcholine + H2O <=> 1-Acyl-sn-glycero-3-phosphocholine + Arachidonate (R01317, EC 3.1.1.4). Catalysed by secretory phospholipase A2: PLA2G2A, PLA2G5, PLA2G2D, PLA2G2C, PLA2G2F, PLA2G12A, 105091384, PLA2G12B, PLA2G3, PLA2G1B, PLA2G2E; phospholipase B1, membrane-associated: PLB1; cytosolic phospholipase A2: PLA2G4B, PLA2G4A, PLA2G4E, PLA2G4F, PLA2G4D; calcium-independent phospholipase A2: PLA2G6; HRAS-like suppressor 3: PLAAT3.
  Arachidonate <=> 12(S)-HPETE. Arachidonate + Oxygen <=> 12(S)-HPETE (R01596, EC 1.13.11.31). Catalysed by arachidonate 12-lipoxygenase: ALOX12 (105103060).
  12(S)-HPETE <=> Hepoxilin A3 (R07039, EC 5.4.4.7). Catalysed by hydroperoxy icosatetraenoate dehydratase/isomerase: ALOXE3 (105103062).
  12(S)-HPETE <=> Hepoxilin B3 (R07040, EC 5.4.4.7). Catalysed by hydroperoxy icosatetraenoate dehydratase/isomerase: ALOXE3.
  Arachidonate <=> 12(R)-HPETE. Arachidonate + Oxygen <=> 12(R)-HPETE (R07038, EC 1.13.11.-). Catalysed by arachidonate 12-lipoxygenase (R-type): ALOX12B (105103063).
  Arachidonate <=> 14,15-EET. Arachidonate + Oxygen + NADPH + H+ <=> 14,15-EET + NADP+ + H2O (R07048, EC 1.14.14.1). Catalysed by cytochrome P450 family 2 subfamily B: 105093362, 105093363; cytochrome P450 family 2 subfamily C: 105084249, 105084251, 105084253, 105084254, 105084313; cytochrome P450 family 2 subfamily J: 105092804, 105092849, 105096274, 105096275, 105096288.
  14,15-EET <=> 14,15-DHET. 14,15-EET + H2O <=> 14,15-DHET (R07108, EC 3.3.2.10). Catalysed by soluble epoxide hydrolase / lipid-phosphate phosphatase: EPHX2.
  Arachidonate <=> 11,12-EET. Arachidonate + Oxygen + NADPH + H+ <=> 11,12-EET + NADP+ + H2O (R07050, EC 1.14.14.1). Catalysed by cytochrome P450 family 2 subfamily B: 105093362, 105093363; cytochrome P450 family 2 subfamily C: 105084249, 105084251, 105084253, 105084254, 105084313; cytochrome P450 family 2 subfamily J: 105092804, 105092849, 105096274, 105096275, 105096288; long-chain fatty acid omega-monooxygenase: 105092933.
  11,12-EET <=> 11,12-DHET. 11,12-EET + H2O <=> 11,12-DHET (R07109, EC 3.3.2.10). Catalysed by soluble epoxide hydrolase / lipid-phosphate phosphatase: EPHX2.
  Arachidonate <=> 8,9-EET. Arachidonate + Oxygen + NADPH + H+ <=> 8,9-EET + NADP+ + H2O (R07051, EC 1.14.14.1). Catalysed by cytochrome P450 family 2 subfamily B: 105093362, 105093363; cytochrome P450 family 2 subfamily C: 105084249, 105084251, 105084253, 105084254, 105084313; cytochrome P450 family 2 subfamily J: 105092804, 105092849, 105096274, 105096275, 105096288.
  8,9-EET <=> 8,9-DHET. 8,9-EET + H2O <=> 8,9-DHET (R07110, EC 3.3.2.10). Catalysed by soluble epoxide hydrolase / lipid-phosphate phosphatase: EPHX2.
  Arachidonate <=> 5,6-EET. Arachidonate + Oxygen + NADPH + H+ <=> 5,6-EET + NADP+ + H2O (R07052, EC 1.14.14.1). Catalysed by cytochrome P450 family 2 subfamily B: 105093362, 105093363; cytochrome P450 family 2 subfamily C: 105084249, 105084251, 105084253, 105084254, 105084313; cytochrome P450 family 2 subfamily J: 105092804, 105092849, 105096274, 105096275, 105096288.
  5,6-EET <=> 5,6-DHET. 5,6-EET + H2O <=> 5,6-DHET (R07111, EC 3.3.2.10). Catalysed by soluble epoxide hydrolase / lipid-phosphate phosphatase: EPHX2.
  Arachidonate <=> 8(S)-HPETE. Arachidonate + Oxygen <=> 8(S)-HPETE (R07053, EC 1.13.11.-). Catalysed by arachidonate 15-lipoxygenase (second type) / 8-lipoxygenase (S-type): ALOX15B (105102997), 116157868.
  Prostaglandin H2 <=> Prostaglandin I2 (R02267, EC 5.3.99.4). Catalysed by prostacyclin synthase: PTGIS (105087868).
  Prostaglandin D2 <=> Prostaglandin H2. Prostaglandin H2 <=> Prostaglandin D2 (R02266, EC 5.3.99.2). Catalysed by prostaglandin-H2 D-isomerase: PTGDS (105106194); prostaglandin-H2 D-isomerase / glutathione transferase: HPGDS.
  Thromboxane A2 <=> Prostaglandin H2. Prostaglandin H2 <=> Thromboxane A2 (R02268, EC 5.3.99.5). Catalysed by thromboxane-A synthase: TBXAS1 (105091642).
  Nicotinamide-beta-riboside <=> Nicotinamide. Nicotinamide-beta-riboside + Orthophosphate <=> Nicotinamide + alpha-D-Ribose 1-phosphate (R02294, EC 2.4.2.1). Catalysed by purine-nucleoside phosphorylase: PNP.
  Nicotinamide-beta-riboside <=> Nicotinamide D-ribonucleotide. Nicotinamide D-ribonucleotide + H2O <=> Nicotinamide-beta-riboside + Orthophosphate (R02323, EC 3.1.3.5). Catalysed by 5'-nucleotidase: NT5DC4, NT5C1B, NT5C2, NT5M, NT5C1A, NT5C; 5'-nucleotidase: NT5E.
  Nicotinamide D-ribonucleotide <=> NAD+. NAD+ + H2O <=> AMP + Nicotinamide D-ribonucleotide (R00103, EC 3.6.1.22, 3.6.1.9). Catalysed by ectonucleotide pyrophosphatase/phosphodiesterase family member 1/3: ENPP3, ENPP1; NAD+ diphosphatase: NUDT13, NUDT12.
  Nicotinamide D-ribonucleotide <=> NAD+. ATP + Nicotinamide D-ribonucleotide <=> Diphosphate + NAD+ (R00137, EC 2.7.7.1, 2.7.7.18). Catalysed by nicotinamide mononucleotide adenylyltransferase: NMNAT3, NMNAT2, NMNAT1.
  Nicotinamide D-ribonucleotide <=> Nicotinamide. Nicotinamide D-ribonucleotide + Diphosphate <=> Nicotinamide + 5-Phospho-alpha-D-ribose 1-diphosphate (R01271, EC 2.4.2.12). Catalysed by nicotinamide phosphoribosyltransferase: NAMPT (105093030).
  Nicotinamide-beta-riboside <=> Nicotinamide D-ribonucleotide. ATP + Nicotinamide-beta-riboside <=> ADP + Nicotinamide D-ribonucleotide (R02324, EC 2.7.1.22). Catalysed by nicotinamide/nicotinate riboside kinase: NMRK2, NMRK1.
  Bilirubin <=> Bilirubin beta-diglucuronide. 2 UDP-glucuronate + Bilirubin <=> 2 UDP + Bilirubin beta-diglucuronide (R02389, EC 2.4.1.17). Catalysed by glucuronosyltransferase: 105090959, 105090960, 105090961, 105101503, 105101504, 105105244, 116158185, 116158189.
  Bilirubin <=> Biliverdin. Bilirubin + NAD+ <=> Biliverdin + NADH + H+ (R02391, EC 1.3.1.24). Catalysed by biliverdin reductase: BLVRA (105092327); biliverdin reductase / flavin reductase: BLVRB (105093394).
  Bilirubin <=> Biliverdin. Bilirubin + NADP+ <=> Biliverdin + NADPH + H+ (R02393, EC 1.3.1.24). Catalysed by biliverdin reductase: BLVRA; biliverdin reductase / flavin reductase: BLVRB.
  Cysteamine <=> Hypotaurine. Cysteamine + Oxygen <=> Hypotaurine (R02467, EC 1.13.11.19). Catalysed by cysteamine dioxygenase: ADO (105093860).
  Deoxycytidine <=> Deoxyuridine. Deoxycytidine + H2O <=> Deoxyuridine + Ammonia (R02485, EC 3.5.4.5). Catalysed by cytidine deaminase: CDA; cytidine deaminase: 105084849, CDADC1.
  Deoxyuridine <=> dUMP. ATP + Deoxyuridine <=> ADP + dUMP (R02099, EC 2.7.1.21). Catalysed by thymidine kinase: TK1, TK2.
  Deoxyuridine <=> dUMP. dUMP + H2O <=> Deoxyuridine + Orthophosphate (R02102, EC 3.1.3.5, 3.1.3.89). Catalysed by 5'-nucleotidase: NT5DC4, NT5C1B, NT5C2, NT5M, NT5C1A, NT5C; 5'-deoxynucleotidase: HDDC2; 5'-nucleotidase: NT5E.
  Deoxyuridine <=> Uracil. Deoxyuridine + Orthophosphate <=> Uracil + 2-Deoxy-D-ribose 1-phosphate (R02484, EC 2.4.2.3, 2.4.2.1). Catalysed by uridine phosphorylase: UPP2, UPP1; purine-nucleoside phosphorylase: PNP.
  (R)-Lactaldehyde <=> Methylglyoxal. (R)-Lactaldehyde + NAD+ <=> Methylglyoxal + NADH + H+ (R02527, EC 1.1.1.79). Catalysed by glyoxylate/hydroxypyruvate reductase: GRHPR.
  (R)-S-Lactoylglutathione <=> Methylglyoxal. (R)-S-Lactoylglutathione <=> Glutathione + Methylglyoxal (R02530, EC 4.4.1.5). Catalysed by lactoylglutathione lyase: GLO1 (105086724).
  Prostaglandin F2alpha <=> Prostaglandin E2. Prostaglandin F2alpha + NADP+ <=> Prostaglandin E2 + NADPH + H+ (R02581, EC 1.1.1.184, 1.1.1.189). Catalysed by carbonyl reductase 1: 105089844; carbonyl reductase 2: 105102236; carbonyl reductase 3: CBR3 (105089845).
  Prostaglandin E2 <=> Prostaglandin H2. Prostaglandin H2 <=> Prostaglandin E2 (R02265, EC 5.3.99.3). Catalysed by microsomal prostaglandin-E synthase 2: PTGES2 (105092587); microsomal prostaglandin-E synthase 1: PTGES (105092543); cytosolic prostaglandin-E synthase: PTGES3 (105086350).
  N-Trimethyl-2-aminoethylphosphonate <=> CMP-N-trimethyl-2-aminoethylphosphonate. CTP + N-Trimethyl-2-aminoethylphosphonate <=> Diphosphate + CMP-N-trimethyl-2-aminoethylphosphonate (R02590, EC 2.7.7.15). Catalysed by choline-phosphate cytidylyltransferase: PCYT1B, PCYT1A.
  CMP-N-trimethyl-2-aminoethylphosphonate <=> Diacylglyceryl-N-trimethyl-2-aminoethylphosphonate. CMP-N-trimethyl-2-aminoethylphosphonate + 1,2-Diacyl-sn-glycerol <=> CMP + Diacylglyceryl-N-trimethyl-2-aminoethylphosphonate (R04922, EC 2.7.8.2). Catalysed by diacylglycerol cholinephosphotransferase: CHPT1; choline/ethanolamine phosphotransferase: CEPT1, 116151282, 116151624.
  beta-D-Fructose 2,6-bisphosphate <=> beta-D-Fructose 6-phosphate. beta-D-Fructose 2,6-bisphosphate + H2O <=> beta-D-Fructose 6-phosphate + Orthophosphate (R02731, EC 3.1.3.46). Catalysed by 6-phosphofructo-2-kinase / fructose-2,6-biphosphatase 3: PFKFB3 (105091354); fructose-2,6-bisphosphatase: TIGAR (105091326).
  beta-D-Fructose 6-phosphate <=> alpha-D-Glucose 6-phosphate. alpha-D-Glucose 6-phosphate <=> beta-D-Fructose 6-phosphate (R02740, EC 5.3.1.9). Catalysed by glucose-6-phosphate isomerase: GPI.
  2-Deoxy-D-ribose 1-phosphate <=> 2-Deoxy-D-ribose 5-phosphate (R02749, EC 5.4.2.7). Catalysed by phosphoglucomutase / phosphopentomutase: PGM2.
  2-Deoxy-D-ribose 5-phosphate <=> D-Glyceraldehyde 3-phosphate. 2-Deoxy-D-ribose 5-phosphate <=> D-Glyceraldehyde 3-phosphate + Acetaldehyde (R01066, EC 4.1.2.4). Catalysed by deoxyribose-phosphate aldolase: DERA (105096533).
  2-Deoxy-D-ribose 5-phosphate <=> Deoxyribose. 2-Deoxy-D-ribose 5-phosphate + ADP <=> Deoxyribose + ATP (R02750, EC 2.7.1.15). Catalysed by ribokinase: RBKS.
  3-Oxoacyl-[acyl-carrier protein] <=> (3R)-3-Hydroxyacyl-[acyl-carrier protein]. (3R)-3-Hydroxyacyl-[acyl-carrier protein] + NADP+ <=> 3-Oxoacyl-[acyl-carrier protein] + NADPH + H+ (R02767, EC 1.1.1.-). Catalysed by carbonyl reductase 4 / 3-oxoacyl-[acyl-carrier protein] reductase beta subunit: CBR4.
  (3R)-3-Hydroxyacyl-[acyl-carrier protein] <=> trans-2,3-Dehydroacyl-[acyl-carrier protein]. (3R)-3-Hydroxyacyl-[acyl-carrier protein] <=> trans-2,3-Dehydroacyl-[acyl-carrier protein] + H2O (R10208, EC 4.2.1.-). Catalysed by 3-hydroxyacyl-thioester dehydratase, animal type: HTD2.
  P1,P4-Bis(5'-xanthosyl) tetraphosphate <=> XTP. P1,P4-Bis(5'-xanthosyl) tetraphosphate + H2O <=> XTP + Xanthosine 5'-phosphate (R02805, EC 3.6.1.17). Catalysed by bis(5'-nucleosidyl)-tetraphosphatase: NUDT2.
  XTP <=> Xanthosine 5'-phosphate. XTP + H2O <=> Xanthosine 5'-phosphate + Diphosphate (R02720, EC 3.6.1.66). Catalysed by XTP/dITP diphosphohydrolase: ITPA.
  21-Deoxycortisol <=> Cortisol. 21-Deoxycortisol + [Reduced NADPH---hemoprotein reductase] + Oxygen <=> Cortisol + [Oxidized NADPH---hemoprotein reductase] + H2O (R02838, EC 1.14.14.16). Catalysed by steroid 21-monooxygenase: 105087514.
  5-Hydroxyindoleacetaldehyde <=> Serotonin. Serotonin + H2O + Oxygen <=> 5-Hydroxyindoleacetaldehyde + Ammonia + Hydrogen peroxide (R02908, EC 1.4.3.4). Catalysed by monoamine oxidase: 105085263, MAOB.
  Pantetheine <=> Pantetheine 4'-phosphate. ATP + Pantetheine <=> ADP + Pantetheine 4'-phosphate (R02971, EC 2.7.1.33). Catalysed by type II pantothenate kinase: PANK3, PANK2, PANK1.
  Pantetheine <=> Pantothenate. Pantetheine + H2O <=> Pantothenate + Cysteamine (R02973, EC 3.5.1.92). Catalysed by pantetheine hydrolase: VNN1 (105096352), VNN3 (105096353), VNN2 (105096354).
  Leukotriene B4 <=> Leukotriene A4. Leukotriene A4 + H2O <=> Leukotriene B4 (R03057, EC 3.3.2.6). Catalysed by leukotriene-A4 hydrolase: LTA4H (105097432).
  Leukotriene A4 <=> 5(S)-HPETE. 5(S)-HPETE <=> Leukotriene A4 + H2O (R03058, EC 1.13.11.34). Catalysed by arachidonate 5-lipoxygenase: ALOX5 (105093424).
  5(S)-HPETE <=> Arachidonate. Arachidonate + Oxygen <=> 5(S)-HPETE (R01595, EC 1.13.11.34). Catalysed by arachidonate 5-lipoxygenase: ALOX5.
  5(S)-HPETE <=> 5(S)-HETE. 2 Glutathione + 5(S)-HPETE <=> Glutathione disulfide + 5(S)-HETE + H2O (R07034, EC 1.11.1.12). Catalysed by phospholipid-hydroperoxide glutathione peroxidase: GPX4.
  Leukotriene C4 <=> Leukotriene A4. Leukotriene A4 + Glutathione <=> Leukotriene C4 (R03059, EC 4.4.1.20). Catalysed by leukotriene-C4 synthase: LTC4S (116148476).
  3-Mercaptolactate <=> Mercaptopyruvate. 3-Mercaptolactate + NAD+ <=> Mercaptopyruvate + NADH + H+ (R03104, EC 1.1.1.27). Catalysed by L-lactate dehydrogenase: 105095329, 105095330, LDHB, LDHAL6B.
  N-Formyl-L-aspartate <=> L-Aspartate. N-Formyl-L-aspartate + H2O <=> Formate + L-Aspartate (R00526, EC 3.5.1.15). Catalysed by aspartoacylase: 105106230, 105106295, 116157879.
  4-Trimethylammoniobutanal <=> 4-Trimethylammoniobutanoate. 4-Trimethylammoniobutanal + NAD+ + H2O <=> 4-Trimethylammoniobutanoate + NADH + H+ (R03283, EC 1.2.1.3, 1.2.1.47). Catalysed by aldehyde dehydrogenase (NAD+): ALDH3A2, ALDH16A1, ALDH2; aldehyde dehydrogenase family 9 member A1: ALDH9A1; aldehyde dehydrogenase family 7 member A1: ALDH7A1.
  4-Trimethylammoniobutanoate <=> Carnitine. 4-Trimethylammoniobutanoate + 2-Oxoglutarate + Oxygen <=> Carnitine + Succinate + CO2 (R02397, EC 1.14.11.1). Catalysed by gamma-butyrobetaine dioxygenase: BBOX1 (105106403).
  D-myo-Inositol 1,3-bisphosphate <=> Inositol 1-phosphate. D-myo-Inositol 1,3-bisphosphate + H2O <=> Inositol 1-phosphate + Orthophosphate (R03330, EC 3.1.3.64). Catalysed by myotubularin: MTM1.
  Protein lysine <=> Procollagen 5-hydroxy-L-lysine. Protein lysine + 2-Oxoglutarate + Oxygen <=> Procollagen 5-hydroxy-L-lysine + Succinate + CO2 (R03376, EC 1.14.11.4). Catalysed by procollagen-lysine,2-oxoglutarate 5-dioxygenase 1: PLOD1 (105107039); procollagen-lysine,2-oxoglutarate 5-dioxygenase 2: PLOD2 (105096764); lysyl hydroxylase/galactosyltransferase/glucosyltransferase: PLOD3 (105092397).
  Procollagen 5-hydroxy-L-lysine <=> 5-(D-Galactosyloxy)-L-lysine-procollagen. UDP-alpha-D-galactose + Procollagen 5-hydroxy-L-lysine <=> UDP + 5-(D-Galactosyloxy)-L-lysine-procollagen (R03380, EC 2.4.1.50). Catalysed by collagen beta-1,O-galactosyltransferase: COLGALT2 (105096219), COLGALT1 (105101852); lysyl hydroxylase/galactosyltransferase/glucosyltransferase: PLOD3.
  L-Hydroxylysine <=> 5-Phosphooxy-L-lysine. GTP + L-Hydroxylysine <=> GDP + 5-Phosphooxy-L-lysine (R03378, EC 2.7.1.81). Catalysed by hydroxylysine kinase: HYKK (105087215).
  5-Phosphooxy-L-lysine <=> L-2-Aminoadipate 6-semialdehyde. 5-Phosphooxy-L-lysine + H2O <=> L-2-Aminoadipate 6-semialdehyde + Ammonia + Orthophosphate (R10270, EC 4.2.3.134). Catalysed by 5-phosphonooxy-L-lysine phospho-lyase: PHYKPL (105099607).
  1-(1-Alkenyl)-sn-glycero-3-phosphoethanolamine <=> sn-Glycero-3-phosphoethanolamine. 1-(1-Alkenyl)-sn-glycero-3-phosphoethanolamine + H2O <=> Aldehyde + sn-Glycero-3-phosphoethanolamine (R03415, EC 3.3.2.2). Catalysed by alkenylglycerophosphocholine hydrolase: TMEM86A (105095335), TMEM86B (105098739).
  N6,N6,N6-Trimethyl-L-lysine <=> (3S)-3-Hydroxy-N6,N6,N6-trimethyl-L-lysine. N6,N6,N6-Trimethyl-L-lysine + 2-Oxoglutarate + Oxygen <=> (3S)-3-Hydroxy-N6,N6,N6-trimethyl-L-lysine + Succinate + CO2 (R03451, EC 1.14.11.8). Catalysed by trimethyllysine dioxygenase: TMLHE (105089418).
  1D-myo-Inositol 3,4,5,6-tetrakisphosphate <=> 1D-myo-Inositol 1,3,4,5,6-pentakisphosphate. ATP + 1D-myo-Inositol 3,4,5,6-tetrakisphosphate <=> ADP + 1D-myo-Inositol 1,3,4,5,6-pentakisphosphate (R03479, EC 2.7.1.134). Catalysed by inositol-1,3,4-trisphosphate 5/6-kinase / inositol-tetrakisphosphate 1-kinase: ITPK1.
  Phylloquinone <=> Vitamin K1 epoxide. Phylloquinone + Oxidized dithiothreitol + H2O <=> Vitamin K1 epoxide + Dithiothreitol (R03511, EC 1.17.4.4). Catalysed by vitamin-K-epoxide reductase (warfarin-sensitive): VKORC1L1 (105089738), VKORC1 (105102715).
  Vitamin K1 epoxide <=> Phylloquinol. Gla protein + Vitamin K1 epoxide + H2O <=> Gla protein precursor + Phylloquinol + CO2 + Oxygen (R05144, EC 4.1.1.90). Catalysed by vitamin K-dependent gamma-carboxylase: GGCX (105104153).
  2-Hydroxyglutarate <=> 2-Oxoglutarate. 2-Hydroxyglutarate + FAD <=> 2-Oxoglutarate + FADH2 (R03534, EC 1.1.99.2). Catalysed by 2-hydroxyglutarate dehydrogenase: L2HGDH (105091405).
  Carbamate <=> Carbamoyl phosphate. ATP + Carbamate <=> ADP + Carbamoyl phosphate (R01395, EC 6.3.5.5). Catalysed by carbamoyl-phosphate synthase / aspartate carbamoyltransferase / dihydroorotase: CAD.
  L-Selenocysteine <=> L-Alanine + Hydrogen selenide. L-Selenocysteine + Reduced acceptor <=> Hydrogen selenide + L-Alanine + Acceptor (R03599, EC 4.4.1.16). Catalysed by selenocysteine lyase: SCLY (105102866).
  Hydrogen selenide <=> Selenophosphoric acid. ATP + Hydrogen selenide + H2O <=> AMP + Selenophosphoric acid + Orthophosphate (R03595, EC 2.7.9.3). Catalysed by selenide, water dikinase: SEPHS1 (105100656), SEPHS2 (105102737).
